# Microbial metabolism in diverse environments - Yersinia pseudotuberculosis IP 32953 (serotype 1) (part 1 of 2)
KEGG pathway ypo01120
Organism: Yersinia pseudotuberculosis IP 32953 (serotype 1) (Prokaryotes > Bacteria > Enterobacteria > Yersinia)
Genes are placed on KEGG's reference pathway by orthology. The organism may not use every step.
Class: Pathway map

[Pentose phosphate pathway (Pentose phosphate cycle) (module M00004, complete in this genome)]
1) beta-D-Glucose 6-phosphate <=> D-Glucono-1,5-lactone 6-phosphate. beta-D-Glucose 6-phosphate + NADP+ <=> D-Glucono-1,5-lactone 6-phosphate + NADPH + H+ (R02736, EC 1.1.1.363, 1.1.1.49). Catalysed by glucose-6-phosphate 1-dehydrogenase: zwf (BZ17_416). Alternatively: beta-D-Glucose 6-phosphate + NAD+ <=> D-Glucono-1,5-lactone 6-phosphate + NADH + H+ (R10907, EC 1.1.1.363). Catalysed by glucose-6-phosphate 1-dehydrogenase: zwf.
2) D-Glucono-1,5-lactone 6-phosphate <=> 6-Phospho-D-gluconate. D-Glucono-1,5-lactone 6-phosphate + H2O <=> 6-Phospho-D-gluconate (R02035, EC 3.1.1.31). Catalysed by 6-phosphogluconolactonase: BZ17_1348.
3) 6-Phospho-D-gluconate <=> D-Ribulose 5-phosphate. 6-Phospho-D-gluconate + NADP+ <=> D-Ribulose 5-phosphate + CO2 + NADPH + H+ (R01528, EC 1.1.1.44). Catalysed by 6-phosphogluconate dehydrogenase: gnd (BZ17_962). Alternatively: 6-Phospho-D-gluconate + NAD+ <=> D-Ribulose 5-phosphate + CO2 + NADH + H+ (R10221, EC 1.1.1.343). Catalysed by 6-phosphogluconate dehydrogenase: gnd.
4) D-Ribulose 5-phosphate <=> D-Xylulose 5-phosphate (R01529, EC 5.1.3.1). Catalysed by ribulose-phosphate 3-epimerase: rpe (BZ17_2840).
5) From the product of step 3: D-Ribulose 5-phosphate <=> D-Ribose 5-phosphate. D-Ribose 5-phosphate <=> D-Ribulose 5-phosphate (R01056, EC 5.3.1.6). Catalysed by ribose 5-phosphate isomerase A: rpiA (BZ17_1197), rpiA (BZ17_3421); ribose 5-phosphate isomerase B: rpiB (BZ17_1777).
6) D-Ribose 5-phosphate + D-Xylulose 5-phosphate <=> Sedoheptulose 7-phosphate + D-Glyceraldehyde 3-phosphate. Sedoheptulose 7-phosphate + D-Glyceraldehyde 3-phosphate <=> D-Ribose 5-phosphate + D-Xylulose 5-phosphate (R01641, EC 2.2.1.1). Catalysed by transketolase: BZ17_1739, BZ17_1740, tkt (BZ17_3413).
7) Sedoheptulose 7-phosphate + D-Glyceraldehyde 3-phosphate <=> D-Erythrose 4-phosphate + D-Fructose 6-phosphate (R08575, EC 2.2.1.2). Catalysed by transaldolase: tal (BZ17_1950).
8) D-Erythrose 4-phosphate + D-Xylulose 5-phosphate <=> D-Fructose 6-phosphate + D-Glyceraldehyde 3-phosphate. D-Fructose 6-phosphate + D-Glyceraldehyde 3-phosphate <=> D-Erythrose 4-phosphate + D-Xylulose 5-phosphate (R01067, EC 2.2.1.1). Catalysed by transketolase: BZ17_1739, BZ17_1740, tkt.
9) D-Fructose 6-phosphate <=> alpha-D-Glucose 6-phosphate. alpha-D-Glucose 6-phosphate <=> D-Fructose 6-phosphate (R13199, EC 5.3.1.9). Catalysed by glucose-6-phosphate isomerase: pgi (BZ17_2949).
10) alpha-D-Glucose 6-phosphate <=> beta-D-Glucose 6-phosphate (R02739, EC 5.1.3.15, 5.3.1.9). Catalysed by glucose-6-phosphate 1-epimerase: BZ17_382; glucose-6-phosphate isomerase: pgi.

[Homoprotocatechuate degradation, homoprotocatechuate => 2-oxohept-3-enedioate (module M00533, complete in this genome)]
1) 3,4-Dihydroxyphenylacetate <=> 2-Hydroxy-5-carboxymethylmuconate semialdehyde. 3,4-Dihydroxyphenylacetate + Oxygen <=> 2-Hydroxy-5-carboxymethylmuconate semialdehyde (R03303, EC 1.13.11.15). Catalysed by 3,4-dihydroxyphenylacetate 2,3-dioxygenase: hpaD (BZ17_862).
2) 2-Hydroxy-5-carboxymethylmuconate semialdehyde <=> 5-Carboxymethyl-2-hydroxymuconate. 2-Hydroxy-5-carboxymethylmuconate semialdehyde + NAD+ + H2O <=> 5-Carboxymethyl-2-hydroxymuconate + NADH + H+ (R04418, EC 1.2.1.60). Catalysed by 5-carboxymethyl-2-hydroxymuconic-semialdehyde dehydrogenase: hpaE (BZ17_863).
3) 5-Carboxymethyl-2-hydroxymuconate <=> 5-Carboxy-2-oxohept-3-enedioate (R04379, EC 5.3.3.10). Catalysed by 5-carboxymethyl-2-hydroxymuconate isomerase: hpcD (BZ17_861).
4) 5-Carboxy-2-oxohept-3-enedioate <=> 2-Hydroxyhepta-2,4-dienedioate. 5-Carboxy-2-oxohept-3-enedioate <=> 2-Hydroxyhepta-2,4-dienedioate + CO2 (R04380, EC 4.1.1.68). Catalysed by 5-oxopent-3-ene-1,2,5-tricarboxylate decarboxylase / 2-hydroxyhepta-2,4-diene-1,7-dioate isomerase: hpaG (BZ17_864), hpaG (BZ17_865).
5) 2-Hydroxyhepta-2,4-dienedioate <=> 2-Oxohept-3-enedioate. 2-Oxohept-3-enedioate <=> 2-Hydroxyhepta-2,4-dienedioate (R04134, EC 5.3.3.-). Catalysed by 5-oxopent-3-ene-1,2,5-tricarboxylate decarboxylase / 2-hydroxyhepta-2,4-diene-1,7-dioate isomerase: hpaG.

[Galacturonate degradation, bacteria, galacturonate => pyruvate + glyceraldehyde-3P (module M00631, complete in this genome)]
1) D-Galacturonate <=> D-Tagaturonate (R01983, EC 5.3.1.12). Catalysed by glucuronate isomerase: BZ17_3124.
2) D-Tagaturonate <=> D-Altronate. D-Altronate + NAD+ <=> D-Tagaturonate + NADH + H+ (R02555, EC 1.1.1.58). Catalysed by tagaturonate reductase: BZ17_3125.
3) D-Altronate <=> 2-Dehydro-3-deoxy-D-gluconate. D-Altronate <=> 2-Dehydro-3-deoxy-D-gluconate + H2O (R01540, EC 4.2.1.7). Catalysed by altronate hydrolase: BZ17_3126.
4) 2-Dehydro-3-deoxy-D-gluconate <=> 2-Dehydro-3-deoxy-6-phospho-D-gluconate. ATP + 2-Dehydro-3-deoxy-D-gluconate <=> ADP + 2-Dehydro-3-deoxy-6-phospho-D-gluconate (R01541, EC 2.7.1.45). Catalysed by 2-dehydro-3-deoxygluconokinase: BZ17_2755.
5) 2-Dehydro-3-deoxy-6-phospho-D-gluconate <=> Pyruvate + D-Glyceraldehyde 3-phosphate. 2-Dehydro-3-deoxy-6-phospho-D-gluconate <=> D-Glyceraldehyde 3-phosphate + Pyruvate (R05605, EC 4.1.2.14). Catalysed by 2-dehydro-3-deoxyphosphogluconate aldolase / (4S)-4-hydroxy-2-oxoglutarate aldolase: eda (BZ17_414).

[Assimilatory sulfate reduction, sulfate => H2S (module M00176, complete in this genome)]
1) Sulfate <=> Adenylyl sulfate. ATP + Sulfate <=> Diphosphate + Adenylyl sulfate (R00529, EC 2.7.7.4). Catalysed by sulfate adenylyltransferase subunit 1: cysN (BZ17_1790); sulfate adenylyltransferase subunit 2: cysD (BZ17_1791).
2) Adenylyl sulfate <=> 3'-Phosphoadenylyl sulfate. ATP + Adenylyl sulfate <=> ADP + 3'-Phosphoadenylyl sulfate (R00509, EC 2.7.1.25). Catalysed by adenylylsulfate kinase: cysC (BZ17_1789).
3) 3'-Phosphoadenylyl sulfate <=> Sulfite. Thioredoxin + 3'-Phosphoadenylyl sulfate <=> Thioredoxin disulfide + Sulfite + Adenosine 3',5'-bisphosphate (R02021, EC 1.8.4.8). Catalysed by phosphoadenosine phosphosulfate reductase: cysH (BZ17_1795).
4) Sulfite <=> Hydrogen sulfide. Hydrogen sulfide + 3 NADP+ + 3 H2O <=> Sulfite + 3 NADPH + 3 H+ (R00858, EC 1.8.1.2). Catalysed by sulfite reductase (NADPH) flavoprotein alpha-component: BZ17_1797; sulfite reductase (NADPH) hemoprotein beta-component: cysI (BZ17_1796).

[Dissimilatory nitrate reduction, nitrate => ammonia (module M00530, complete in this genome)]
1) Nitrate => Nitrite. Nitrite + Acceptor + H2O <=> Nitrate + Reduced acceptor (R00798, EC 1.7.99.-). Catalysed by nitrate reductase (cytochrome): napA (BZ17_3870); nitrate reductase (cytochrome), electron transfer subunit: BZ17_3871. Alternatively: 2 Ferrocytochrome + Nitrate <=> 2 Ferricytochrome + Nitrite + H2O (R03071, EC 1.9.6.1). Catalysed by nitrate reductase (cytochrome): napA.
2) Nitrite <=> Ammonia. Ammonia + 3 NAD+ + 2 H2O <=> Nitrite + 3 NADH + 3 H+ (R00787, EC 1.7.1.15). Catalysed by nitrite reductase (NADH) large subunit: nirB (BZ17_2846); nitrite reductase (NADH) small subunit: nirD (BZ17_2845).

[Phosphate acetyltransferase-acetate kinase pathway, acetyl-CoA => acetate (module M00579, complete in this genome)]
1) Acetyl-CoA <=> Acetyl phosphate. Acetyl-CoA + Orthophosphate <=> CoA + Acetyl phosphate (R00230, EC 2.3.1.8). Catalysed by phosphate acetyltransferase: pta (BZ17_4041).
2) Acetyl phosphate <=> Acetate. ATP + Acetate <=> ADP + Acetyl phosphate (R00315, EC 2.7.2.1). Catalysed by acetate kinase: ackA (BZ17_4042).

[CAM (Crassulacean acid metabolism), dark (module M00168, complete in this genome)]
1) Phosphoenolpyruvate + CO2 <=> Oxaloacetate. Orthophosphate + Oxaloacetate <=> H2O + Phosphoenolpyruvate + CO2 (R00345, EC 4.1.1.31). Catalysed by phosphoenolpyruvate carboxylase: BZ17_2488.
2) Oxaloacetate <=> (S)-Malate. (S)-Malate + NAD+ <=> Oxaloacetate + NADH + H+ (R00342, EC 1.1.1.37). Catalysed by malate dehydrogenase: mdh (BZ17_2105).

[Reductive pentose phosphate cycle (Calvin cycle) (module M00165, partly present)]
1) CO2 + D-Ribulose 1,5-bisphosphate <=> 3-Phospho-D-glycerate. Reaction R00024. No gene is listed for this step.
2) 3-Phospho-D-glycerate <=> 3-Phospho-D-glyceroyl phosphate. ATP + 3-Phospho-D-glycerate <=> ADP + 3-Phospho-D-glyceroyl phosphate (R01512, EC 2.7.2.3). Catalysed by phosphoglycerate kinase: BZ17_3415.
3) 3-Phospho-D-glyceroyl phosphate <=> D-Glyceraldehyde 3-phosphate. D-Glyceraldehyde 3-phosphate + Orthophosphate + NAD+ <=> 3-Phospho-D-glyceroyl phosphate + NADH + H+ (R01061, EC 1.2.1.12). Catalysed by glyceraldehyde 3-phosphate dehydrogenase (phosphorylating): gap (BZ17_381).
4) D-Glyceraldehyde 3-phosphate <=> Glycerone phosphate (R01015, EC 5.3.1.1). Catalysed by triosephosphate isomerase (TIM): tpiA (BZ17_2514).
5) D-Glyceraldehyde 3-phosphate + Glycerone phosphate <=> D-Fructose 1,6-bisphosphate. D-Fructose 1,6-bisphosphate <=> Glycerone phosphate + D-Glyceraldehyde 3-phosphate (R01068, EC 4.1.2.13). Catalysed by fructose-bisphosphate aldolase, class II: BZ17_2782, fbaA (BZ17_3416).
6) D-Fructose 1,6-bisphosphate <=> D-Fructose 6-phosphate. D-Fructose 1,6-bisphosphate + H2O <=> D-Fructose 6-phosphate + Orthophosphate (R00762, EC 3.1.3.11). Catalysed by fructose-1,6-bisphosphatase II: glpX (BZ17_2510); fructose-1,6-bisphosphatase I: BZ17_2109.
7) D-Fructose 6-phosphate + D-Glyceraldehyde 3-phosphate <=> D-Erythrose 4-phosphate + D-Xylulose 5-phosphate. Reaction R01067 (BZ17_1739, BZ17_1740, tkt), as in step 8 of module M00004.
8) D-Erythrose 4-phosphate + Glycerone phosphate <=> Sedoheptulose 1,7-bisphosphate. Sedoheptulose 1,7-bisphosphate <=> Glycerone phosphate + D-Erythrose 4-phosphate (R01829, EC 4.1.2.13). Catalysed by fructose-bisphosphate aldolase, class II: BZ17_2782, fbaA.
9) From the product of step 7: D-Erythrose 4-phosphate + D-Fructose 6-phosphate <=> Sedoheptulose 7-phosphate + D-Glyceraldehyde 3-phosphate. Reaction R08575 (tal), as in step 7 of module M00004.
10) From the product of step 8: Sedoheptulose 1,7-bisphosphate <=> Sedoheptulose 7-phosphate. Reaction R01845. No gene is listed for this step.
11) Sedoheptulose 7-phosphate + D-Glyceraldehyde 3-phosphate <=> D-Ribose 5-phosphate + D-Xylulose 5-phosphate. Reaction R01641 (BZ17_1739, BZ17_1740, tkt), as in step 6 of module M00004.
12) D-Ribose 5-phosphate <=> D-Ribulose 5-phosphate. Reaction R01056 (rpiA, rpiB), as in step 5 of module M00004.
13) From the product of step 11: D-Xylulose 5-phosphate <=> D-Ribulose 5-phosphate. Reaction R01529 (rpe), as in step 4 of module M00004.
14) D-Ribulose 5-phosphate <=> D-Ribulose 1,5-bisphosphate. ATP + D-Ribulose 5-phosphate <=> ADP + D-Ribulose 1,5-bisphosphate (R01523, EC 2.7.1.19). Catalysed by phosphoribulokinase: BZ17_2861.

[Reductive citrate cycle (Arnon-Buchanan cycle) (module M00173, partly present)]
1) Acetyl-CoA <=> Pyruvate. 2 Reduced ferredoxin + Acetyl-CoA + CO2 + 2 H+ <=> 2 Oxidized ferredoxin + Pyruvate + CoA (R01196, EC 1.2.7.1). Catalysed by pyruvate-ferredoxin/flavodoxin oxidoreductase: nifJ (BZ17_209). Alternatively: Pyruvate + CoA + Oxidized flavodoxin <=> Acetyl-CoA + CO2 + Reduced flavodoxin (R10866, EC 1.2.8.1). Catalysed by pyruvate-ferredoxin/flavodoxin oxidoreductase: nifJ.
2) Pyruvate <=> Phosphoenolpyruvate. ATP + Pyruvate + H2O <=> AMP + Phosphoenolpyruvate + Orthophosphate (R00199, EC 2.7.9.2). Catalysed by pyruvate, water dikinase: ppsA (BZ17_136).
3) Phosphoenolpyruvate <=> Oxaloacetate. Reaction R00345 (BZ17_2488), as in step 1 of module M00168.
4) Oxaloacetate <=> (S)-Malate. Reaction R00342 (mdh), as in step 2 of module M00168.
5) (S)-Malate <=> Fumarate. (S)-Malate <=> Fumarate + H2O (R01082, EC 4.2.1.2). Catalysed by fumarate hydratase, class I: fumA (BZ17_1760); fumarate hydratase, class II: fumC (BZ17_275).
6) Fumarate <=> Succinate. Quinone + Succinate <=> Hydroquinone + Fumarate (R02164, EC 1.3.5.1). Catalysed by succinate dehydrogenase flavoprotein subunit: sdhA (BZ17_1392); succinate dehydrogenase iron-sulfur subunit: sdhB (BZ17_1391); succinate dehydrogenase cytochrome b subunit: sdhC (BZ17_1394); succinate dehydrogenase membrane anchor subunit: sdhD (BZ17_1393); succinate dehydrogenase flavoprotein subunit: frdA (BZ17_2156); succinate dehydrogenase iron-sulfur subunit: frdB (BZ17_2157); succinate dehydrogenase subunit C: frdC (BZ17_2158); succinate dehydrogenase subunit D: frdD (BZ17_2159).
7) Succinate <=> Succinyl-CoA. ATP + Succinate + CoA <=> ADP + Orthophosphate + Succinyl-CoA (R00405, EC 6.2.1.5). Catalysed by succinyl-CoA synthetase alpha subunit: sucD (BZ17_1387); succinyl-CoA synthetase beta subunit: sucC (BZ17_1388).
8) Succinyl-CoA <=> 2-Oxoglutarate. Reaction R01197. No gene is listed for this step.
9) 2-Oxoglutarate <=> Isocitrate. Isocitrate + NADP+ <=> 2-Oxoglutarate + CO2 + NADPH + H+ (R00267, EC 1.1.1.42). Catalysed by isocitrate dehydrogenase: icd (BZ17_23).
10) Isocitrate <=> cis-Aconitate. Isocitrate <=> cis-Aconitate + H2O (R01900, EC 4.2.1.3). Catalysed by aconitate hydratase: acnA (BZ17_320); aconitate hydratase 2 / 2-methylisocitrate dehydratase: acnB (BZ17_1839).
11) cis-Aconitate <=> Citrate. Citrate <=> cis-Aconitate + H2O (R01325, EC 4.2.1.3). Catalysed by aconitate hydratase: acnA; aconitate hydratase 2 / 2-methylisocitrate dehydratase: acnB.
12) Citrate <=> (3S)-Citryl-CoA. Reaction R01322. No gene is listed for this step.
13) (3S)-Citryl-CoA <=> Oxaloacetate + Acetyl-CoA. Reaction R00354. No gene is listed for this step.

[Ascorbate degradation, ascorbate => D-xylulose-5P (module M00550, partly present)]
1) Ascorbate <=> L-Ascorbate 6-phosphate. Protein N(pi)-phospho-L-histidine + Ascorbate <=> Protein histidine + L-Ascorbate 6-phosphate (R07671, EC 2.7.1.194). Catalysed by ascorbate PTS system EIIA or EIIAB component: ptsN1 (BZ17_4039); ascorbate PTS system EIIB component: BZ17_4038; ascorbate PTS system EIIC component: BZ17_4037.
2) L-Ascorbate 6-phosphate <=> 3-Dehydro-L-gulonate 6-phosphate. Reaction R07677. No gene is listed for this step.
3) 3-Dehydro-L-gulonate 6-phosphate <=> L-Xylulose 5-phosphate. Reaction R07125. No gene is listed for this step.
4) L-Xylulose 5-phosphate <=> L-Ribulose 5-phosphate. L-Ribulose 5-phosphate <=> L-Xylulose 5-phosphate (R03244, EC 5.1.3.22). Catalysed by L-ribulose-5-phosphate 3-epimerase: BZ17_1758.
5) L-Ribulose 5-phosphate <=> D-Xylulose 5-phosphate (R05850, EC 5.1.3.4). Catalysed by L-ribulose-5-phosphate 4-epimerase: araD (BZ17_1752), araD (BZ17_311).

[Further reactions]
Acetyl-CoA <=> Malonyl-CoA. ATP + Acetyl-CoA + HCO3- <=> ADP + Orthophosphate + Malonyl-CoA (R00742, EC 6.4.1.2). Catalysed by acetyl-CoA carboxylase, biotin carboxylase subunit: accC (BZ17_3029); acetyl-CoA carboxylase carboxyl transferase subunit alpha: accA (BZ17_3634); acetyl-CoA carboxylase carboxyl transferase subunit beta: accD (BZ17_4023); acetyl-CoA carboxylase biotin carboxyl carrier protein: accB (BZ17_3030).
3-Hydroxypropionyl-CoA <=> Propenoyl-CoA. 3-Hydroxypropionyl-CoA <=> Propenoyl-CoA + H2O (R03045, EC 4.2.1.17). Catalysed by 3-hydroxyacyl-CoA dehydrogenase / enoyl-CoA hydratase / 3-hydroxybutyryl-CoA epimerase: fadJ (BZ17_4003); 3-hydroxyacyl-CoA dehydrogenase / enoyl-CoA hydratase / 3-hydroxybutyryl-CoA epimerase / enoyl-CoA isomerase: fadB (BZ17_2316).
Propenoyl-CoA <=> Propanoyl-CoA. Propanoyl-CoA + NADP+ <=> Propenoyl-CoA + NADPH + H+ (R00919, EC 1.3.1.-). Catalysed by acrylyl-CoA reductase (NADPH): BZ17_3034.
Crotonoyl-CoA <=> (S)-3-Hydroxybutanoyl-CoA. (S)-3-Hydroxybutanoyl-CoA <=> Crotonoyl-CoA + H2O (R03026, EC 4.2.1.17). Catalysed by 3-hydroxyacyl-CoA dehydrogenase / enoyl-CoA hydratase / 3-hydroxybutyryl-CoA epimerase: fadJ; 3-hydroxyacyl-CoA dehydrogenase / enoyl-CoA hydratase / 3-hydroxybutyryl-CoA epimerase / enoyl-CoA isomerase: fadB.
(S)-3-Hydroxybutanoyl-CoA <=> Acetoacetyl-CoA. (S)-3-Hydroxybutanoyl-CoA + NAD+ <=> Acetoacetyl-CoA + NADH + H+ (R01975, EC 1.1.1.35). Catalysed by 3-hydroxyacyl-CoA dehydrogenase / enoyl-CoA hydratase / 3-hydroxybutyryl-CoA epimerase: fadJ; 3-hydroxyacyl-CoA dehydrogenase / enoyl-CoA hydratase / 3-hydroxybutyryl-CoA epimerase / enoyl-CoA isomerase: fadB.
Acetoacetyl-CoA <=> Acetyl-CoA. 2 Acetyl-CoA <=> CoA + Acetoacetyl-CoA (R00238, EC 2.3.1.16). Catalysed by acetyl-CoA acyltransferase: fadA (BZ17_2317), fadI (BZ17_4002).
2-Hydroxymuconate <=> gamma-Oxalocrotonate (R03966, EC 5.3.2.6). Catalysed by 4-oxalocrotonate tautomerase: dmpI (BZ17_2756).
Acetaldehyde <=> Acetyl-CoA. Acetaldehyde + CoA + NAD+ <=> Acetyl-CoA + NADH + H+ (R00228, EC 1.2.1.10). Catalysed by acetaldehyde dehydrogenase / alcohol dehydrogenase: adhE (BZ17_359).
2-Hydroxy-5-methyl-cis,cis-muconate <=> 2-Oxo-5-methyl-cis-muconate (R05389, EC 5.3.2.6). Catalysed by 4-oxalocrotonate tautomerase: dmpI.
Oxaloacetate + Acetyl-CoA <=> Citrate. Citrate + CoA <=> Acetyl-CoA + H2O + Oxaloacetate (R00351, EC 2.3.3.1). Catalysed by citrate synthase: gltA (BZ17_1395).
Isocitrate <=> Oxalosuccinate. Isocitrate + NADP+ <=> Oxalosuccinate + NADPH + H+ (R01899, EC 1.1.1.42). Catalysed by isocitrate dehydrogenase: icd.
Oxalosuccinate <=> 2-Oxoglutarate. Oxalosuccinate <=> 2-Oxoglutarate + CO2 (R00268, EC 1.1.1.42). Catalysed by isocitrate dehydrogenase: icd.
2-Oxoglutarate <=> L-Glutamate. L-Glutamate + NADP+ + H2O <=> 2-Oxoglutarate + Ammonia + NADPH + H+ (R00248, EC 1.4.1.13, 1.4.1.4). Catalysed by glutamate dehydrogenase (NADP+): gdhA (BZ17_2772); glutamate synthase (NADPH) large chain: BZ17_3100; glutamate synthase (NADPH) small chain: BZ17_3099.
5-Oxopentanoate <=> Glutarate. 5-Oxopentanoate + NAD+ + H2O <=> Glutarate + NADH + H+ (R02401, EC 1.2.1.20). Catalysed by succinate-semialdehyde dehydrogenase / glutarate-semialdehyde dehydrogenase: gabD (BZ17_1199), BZ17_3056.
L-Lysine <=> D-Lysine (R00460, EC 5.1.1.10). Catalysed by amino-acid racemase: BZ17_4014; amino-acid racemase: alr (BZ17_61).
2-Oxoadipate <=> (R)-2-Hydroxyglutarate. 2-Oxoadipate + Oxygen <=> (R)-2-Hydroxyglutarate + CO2 (R13011, EC 1.13.11.93). Catalysed by 2-oxoadipate dioxygenase/decarboxylase: BZ17_1095.
(R)-2-Hydroxyglutarate <=> 2-Oxoglutarate (R13036, EC 1.1.-.-). Catalysed by (R)-2-hydroxyglutarate dehydrogenase: BZ17_138.
Glycine <=> L-Serine. 5,10-Methylenetetrahydrofolate + Glycine + H2O <=> Tetrahydrofolate + L-Serine (R00945, EC 2.1.2.1). Catalysed by glycine hydroxymethyltransferase: BZ17_3763.
Hydroxypyruvate <=> D-Glycerate. D-Glycerate + NAD+ <=> Hydroxypyruvate + NADH + H+ (R01388, EC 1.1.1.81). Catalysed by glyoxylate/hydroxypyruvate/2-ketogluconate reductase: BZ17_2671.
D-Glycerate <=> 2-Phospho-D-glycerate. D-Glycerate + ATP <=> 2-Phospho-D-glycerate + ADP (R08572, EC 2.7.1.165). Catalysed by glycerate 2-kinase: BZ17_2764.
2-Phospho-D-glycerate <=> Phosphoenolpyruvate. 2-Phospho-D-glycerate <=> Phosphoenolpyruvate + H2O (R00658, EC 4.2.1.11). Catalysed by enolase 1/2/3: eno (BZ17_1801).
5-Carboxy-2-pentenoyl-CoA <=> (3S)-3-Hydroxyadipyl-CoA. 5-Carboxy-2-pentenoyl-CoA + H2O <=> (3S)-3-Hydroxyadipyl-CoA (R06942, EC 4.2.1.17). Catalysed by 3-hydroxyacyl-CoA dehydrogenase / enoyl-CoA hydratase / 3-hydroxybutyryl-CoA epimerase: fadJ; 3-hydroxyacyl-CoA dehydrogenase / enoyl-CoA hydratase / 3-hydroxybutyryl-CoA epimerase / enoyl-CoA isomerase: fadB.
(3S)-3-Hydroxyadipyl-CoA <=> 3-Oxoadipyl-CoA. (3S)-3-Hydroxyadipyl-CoA + NAD+ <=> 3-Oxoadipyl-CoA + NADH + H+ (R06941, EC 1.1.1.35). Catalysed by 3-hydroxyacyl-CoA dehydrogenase / enoyl-CoA hydratase / 3-hydroxybutyryl-CoA epimerase: fadJ; 3-hydroxyacyl-CoA dehydrogenase / enoyl-CoA hydratase / 3-hydroxybutyryl-CoA epimerase / enoyl-CoA isomerase: fadB.
3-Oxoadipyl-CoA <=> Succinyl-CoA. Succinyl-CoA + Acetyl-CoA <=> CoA + 3-Oxoadipyl-CoA (R00829, EC 2.3.1.16). Catalysed by acetyl-CoA acyltransferase: fadA, fadI.
Acetate <=> Acetyl-CoA. ATP + Acetate + CoA <=> AMP + Diphosphate + Acetyl-CoA (R00235, EC 6.2.1.1). Catalysed by acetyl-CoA synthetase: acs (BZ17_2260).
CO2 <=> Formate. CO2 + Hydrogen <=> Formate (R12754, EC 1.17.98.5). Catalysed by formate dehydrogenase (hydrogenase) / hydrogen-dependent carbon dioxide reductase: BZ17_2171.
10-Formyltetrahydrofolate <=> 5,10-Methenyltetrahydrofolate. 5,10-Methenyltetrahydrofolate + H2O <=> 10-Formyltetrahydrofolate + H+ (R01655, EC 3.5.4.9). Catalysed by methylenetetrahydrofolate dehydrogenase (NADP+) / methenyltetrahydrofolate cyclohydrolase: folD (BZ17_1509).
5,10-Methenyltetrahydrofolate <=> 5,10-Methylenetetrahydrofolate. 5,10-Methylenetetrahydrofolate + NADP+ <=> 5,10-Methenyltetrahydrofolate + NADPH (R01220, EC 1.5.1.5). Catalysed by methylenetetrahydrofolate dehydrogenase (NADP+) / methenyltetrahydrofolate cyclohydrolase: folD.
5,10-Methylenetetrahydrofolate <=> 5-Methyltetrahydrofolate. 5-Methyltetrahydrofolate + NAD+ <=> 5,10-Methylenetetrahydrofolate + NADH + H+ (R07168, EC 1.5.1.54). Catalysed by methylenetetrahydrofolate reductase (NADH): BZ17_2223, metF (BZ17_2489).
L-Lysine <=> Cadaverine. L-Lysine <=> Cadaverine + CO2 (R00462, EC 4.1.1.18). Catalysed by lysine decarboxylase: BZ17_974.
(2R)-3-Sulfolactate <=> 3-Sulfopyruvate. (2R)-3-Sulfolactate + NAD+ <=> 3-Sulfopyruvate + NADH + H+ (R07136, EC 1.1.1.37). Catalysed by malate dehydrogenase: mdh.
L-Aspartate <=> 4-Phospho-L-aspartate. ATP + L-Aspartate <=> ADP + 4-Phospho-L-aspartate (R00480, EC 2.7.2.4). Catalysed by aspartate kinase: BZ17_2948; bifunctional aspartokinase / homoserine dehydrogenase 1: BZ17_1955; bifunctional aspartokinase / homoserine dehydrogenase 2: BZ17_2490.
4-Phospho-L-aspartate <=> L-Aspartate 4-semialdehyde. L-Aspartate 4-semialdehyde + Orthophosphate + NADP+ <=> 4-Phospho-L-aspartate + NADPH + H+ (R02291, EC 1.2.1.11). Catalysed by aspartate-semialdehyde dehydrogenase: asd (BZ17_2795).
3-Oxopropanoate <=> Acetyl-CoA. 3-Oxopropanoate + CoA + NAD+ <=> Acetyl-CoA + CO2 + NADH + H+ (R00705, EC 1.2.1.18, 1.2.1.27). Catalysed by malonate-semialdehyde dehydrogenase (acetylating) / methylmalonate-semialdehyde dehydrogenase: mmsA (BZ17_1472).
3-Oxopropanoate <=> Acetyl-CoA. 3-Oxopropanoate + CoA + NADP+ <=> Acetyl-CoA + CO2 + NADPH + H+ (R00706, EC 1.2.1.18). Catalysed by malonate-semialdehyde dehydrogenase (acetylating) / methylmalonate-semialdehyde dehydrogenase: mmsA.
D-Fructose 6-phosphate <=> D-Fructose 1,6-bisphosphate. ATP + D-Fructose 6-phosphate <=> ADP + D-Fructose 1,6-bisphosphate (R00756, EC 2.7.1.11). Catalysed by 6-phosphofructokinase 1: pfkA (BZ17_2522).
6-Phospho-D-gluconate <=> 2-Dehydro-3-deoxy-6-phospho-D-gluconate. 6-Phospho-D-gluconate <=> 2-Dehydro-3-deoxy-6-phospho-D-gluconate + H2O (R02036, EC 4.2.1.12). Catalysed by phosphogluconate dehydratase: edd (BZ17_4073).
Oxaloacetate <=> Phosphoenolpyruvate. ATP + Oxaloacetate <=> ADP + Phosphoenolpyruvate + CO2 (R00341, EC 4.1.1.49). Catalysed by phosphoenolpyruvate carboxykinase (ATP): pckA (BZ17_2823).
(S)-Malate <=> Pyruvate + CO2. (S)-Malate + NADP+ <=> Pyruvate + CO2 + NADPH + H+ (R00216, EC 1.1.1.40). Catalysed by malate dehydrogenase (oxaloacetate-decarboxylating)(NADP+): BZ17_3874.
(Z)-But-2-ene-1,2,3-tricarboxylate <=> (2S,3R)-3-Hydroxybutane-1,2,3-tricarboxylate. (2S,3R)-3-Hydroxybutane-1,2,3-tricarboxylate <=> (Z)-But-2-ene-1,2,3-tricarboxylate + H2O (R04425, EC 4.2.1.99). Catalysed by aconitate hydratase 2 / 2-methylisocitrate dehydratase: acnB; aconitate hydratase A / 2-methylisocitrate dehydratase: acnA.
Acetaldehyde <=> Acetate. Acetaldehyde + NADP+ + H2O <=> Acetate + NADPH + H+ (R00711, EC 1.2.1.-). Catalysed by aldehyde dehydrogenase: BZ17_263.
Glycolate <=> Glyoxylate. Glycolate + NADP+ <=> Glyoxylate + NADPH + H+ (R00465, EC 1.1.1.79). Catalysed by glyoxylate/hydroxypyruvate/2-ketogluconate reductase: BZ17_2671.
(S)-Malate <=> Glyoxylate. (S)-Malate + CoA <=> Acetyl-CoA + H2O + Glyoxylate (R00472, EC 2.3.3.9). Catalysed by malate synthase: aceB (BZ17_2940).
Pyruvate <=> Phosphoenolpyruvate. ATP + Pyruvate <=> ADP + Phosphoenolpyruvate (R00200, EC 2.7.1.40). Catalysed by pyruvate kinase: pyk (BZ17_148), pyk (BZ17_418).
Pyruvate <=> Acetyl-CoA. Pyruvate + CoA + NAD+ <=> Acetyl-CoA + CO2 + NADH + H+ (R00209, EC 1.2.1.104). Catalysed by pyruvate dehydrogenase E1 component: aceE (BZ17_1842); dihydrolipoyl dehydrogenase: lpdA (BZ17_1840), BZ17_2478; pyruvate dehydrogenase E2 component (dihydrolipoyllysine-residue acetyltransferase): aceF (BZ17_1841).
Pyruvate <=> Acetyl-CoA. Acetyl-CoA + Formate <=> CoA + Pyruvate (R00212, EC 2.3.1.54). Catalysed by formate C-acetyltransferase: pflB (BZ17_1110).
Pyruvate + Succinate semialdehyde <=> 2,4-Dihydroxyhept-2-enedioate. Succinate semialdehyde + Pyruvate <=> 2,4-Dihydroxyhept-2-enedioate (R01647, EC 4.1.2.52). Catalysed by 4-hydroxy-2-oxoheptanedioate aldolase: hpaI (BZ17_859).
Succinate semialdehyde <=> Succinate. Succinate semialdehyde + NAD+ + H2O <=> Succinate + NADH + H+ (R00713, EC 1.2.1.16). Catalysed by succinate-semialdehyde dehydrogenase / glutarate-semialdehyde dehydrogenase: gabD, BZ17_3056.
Succinate semialdehyde <=> Succinate. Succinate semialdehyde + NADP+ + H2O <=> Succinate + NADPH + H+ (R00714, EC 1.2.1.16, 1.2.1.79). Catalysed by succinate-semialdehyde dehydrogenase / glutarate-semialdehyde dehydrogenase: gabD, BZ17_3056.
L-Glutamate <=> L-Glutamine. 2 L-Glutamate + NADP+ <=> L-Glutamine + 2-Oxoglutarate + NADPH + H+ (R00114, EC 1.4.1.13). Catalysed by glutamate synthase (NADPH) large chain: BZ17_3100; glutamate synthase (NADPH) small chain: BZ17_3099.
2-Oxoglutarate <=> Succinyl-CoA. 2-Oxoglutarate + CoA + NAD+ <=> Succinyl-CoA + CO2 + NADH + H+ (R08549, EC 1.2.1.105). Catalysed by 2-oxoglutarate dehydrogenase E1 component: sucA (BZ17_1390); dihydrolipoyl dehydrogenase: lpdA, BZ17_2478; 2-oxoglutarate dehydrogenase E2 component (dihydrolipoamide succinyltransferase): sucB (BZ17_1389).
4-Aminobutanoate <=> Succinate semialdehyde. 4-Aminobutanoate + 2-Oxoglutarate <=> Succinate semialdehyde + L-Glutamate (R01648, EC 2.6.1.19). Catalysed by 4-aminobutyrate aminotransferase: gabT (BZ17_3821).
L-Glutamate <=> L-Glutamyl-tRNA(Glu). tRNA(Glu) + L-Glutamate + ATP <=> L-Glutamyl-tRNA(Glu) + Diphosphate + AMP (R05578, EC 6.1.1.17). Catalysed by glutamyl-tRNA synthetase: gltX (BZ17_3926).
L-Glutamyl-tRNA(Glu) <=> (S)-4-Amino-5-oxopentanoate. L-Glutamyl-tRNA(Glu) + NADPH + H+ <=> (S)-4-Amino-5-oxopentanoate + tRNA(Glu) + NADP+ (R04109, EC 1.2.1.70). Catalysed by glutamyl-tRNA reductase: hemA (BZ17_463).
(S)-4-Amino-5-oxopentanoate <=> 5-Aminolevulinate. 5-Aminolevulinate <=> (S)-4-Amino-5-oxopentanoate (R02272, EC 5.4.3.8). Catalysed by glutamate-1-semialdehyde 2,1-aminomutase: hemL (BZ17_1813).
5-Aminolevulinate <=> Porphobilinogen. 2 5-Aminolevulinate <=> Porphobilinogen + 2 H2O (R00036, EC 4.2.1.24). Catalysed by porphobilinogen synthase: BZ17_2321.
Porphobilinogen <=> Hydroxymethylbilane. 4 Porphobilinogen + H2O <=> Hydroxymethylbilane + 4 Ammonia (R00084, EC 2.5.1.61). Catalysed by hydroxymethylbilane synthase: hemC (BZ17_2400).
Hydroxymethylbilane <=> Uroporphyrinogen III. Hydroxymethylbilane <=> Uroporphyrinogen III + H2O (R03165, EC 4.2.1.75). Catalysed by uroporphyrinogen-III synthase: BZ17_2401.
Uroporphyrinogen III <=> Precorrin 2. 2 S-Adenosyl-L-methionine + Uroporphyrinogen III <=> 2 S-Adenosyl-L-homocysteine + Precorrin 2 (R03194, EC 2.1.1.107). Catalysed by uroporphyrin-III C-methyltransferase / precorrin-2 dehydrogenase / sirohydrochlorin ferrochelatase: cobA (BZ17_1792), cysG (BZ17_2843); uroporphyrin-III C-methyltransferase: BZ17_2402.
